Escherichia coli W3110 SEED model (ModelSEED/ProjectNotebooks): n-Phenylalkanoic acid degradation
Organism: Escherichia coli str. K-12 substr. W3110
8 reactions and 6 genes.

1. Hexanoyl-CoA:acetyl-CoA C-acyltransferase, EC 2.3.1.16
   Acetyl-CoA + Hexanoyl-CoA <=> CoA + 3-Oxooctanoyl-CoA  (cytosol)
   Genes: (peg.2159) or (peg.2278) or (peg.2743) or (peg.3293)

2. Lauroyl-CoA:acetyl-CoA C-acyltransferase, EC 2.3.1.16
   Acetyl-CoA + Lauroyl-CoA <=> CoA + 3-Oxotetradecanoyl-CoA  (cytosol)
   Genes: (peg.2159) or (peg.2278) or (peg.2743) or (peg.3293)

3. Palmitate:CoA ligase (AMP-forming), EC 6.2.1.3
   ATP + CoA + H+ + Palmitate => PPi + AMP + Palmitoyl-CoA  (cytosol)
   Genes: (peg.1657) or (peg.1760)

4. myristoyl-CoA:acetylCoA C-myristoyltransferase, EC 2.3.1.16
   Acetyl-CoA + Myristoyl-CoA <=> CoA + 3-Oxopalmitoyl-CoA  (cytosol)
   Genes: (peg.2159) or (peg.2278) or (peg.2743) or (peg.3293)

5. Acetyl-CoA:acetyl-CoA C-acetyltransferase, EC 2.3.1.9
   Acetyl-CoA + Butyryl-CoA <=> CoA + 3-Oxohexanoyl-CoA  (cytosol)
   Genes: (peg.2159) or (peg.2278) or (peg.2743) or (peg.3293)

6. Decanoyl-CoA:acetyl-CoA C-acyltransferase, EC 2.3.1.16
   Acetyl-CoA + Decanoyl-CoA <=> CoA + 3-Oxododecanoyl-CoA  (cytosol)
   Genes: (peg.2159) or (peg.2278) or (peg.2743) or (peg.3293)

7. Acetyl-CoA:acetyl-CoA C-acetyltransferase, EC 2.3.1.9
   2 Acetyl-CoA <=> CoA + Acetoacetyl-CoA  (cytosol)
   Genes: (peg.2159) or (peg.2278) or (peg.2743) or (peg.3293)

8. Octanoyl-CoA:acetyl-CoA C-acyltransferase, EC 2.3.1.16
   Acetyl-CoA + Octanoyl-CoA <=> CoA + 3-Oxodecanoyl-CoA  (cytosol)
   Genes: (peg.2159) or (peg.2278) or (peg.2743) or (peg.3293)